One subsystem of EMBL GEMs Turicibacter sanguinis PC909, a genome-scale metabolic model of Turicibacter sanguinis PC909: 19 reactions and 19 genes.
The model file names no subsystems; reactions are grouped by the subsystem or pathway that their identifiers have in BiGG, VMH, KEGG or MetaCyc, so a group may be only a fragment of its pathway.

1. Adenylosuccinate synthase, EC 6.3.4.4
   L-Aspartate + GTP + IMP => N6-(1,2-Dicarboxyethyl)-AMP + GDP + 2 H+ + Phosphate  (cytosol)
   Genes: HLK68_RS05210 [WP_006783649_1]

2. Adenylsuccinate lyase, EC 4.3.2.2
   N6-(1,2-Dicarboxyethyl)-AMP <=> AMP + Fumarate  (cytosol)
   Genes: WP_006785881.1

3. Adenylosuccinate lyase, EC 4.3.2.2
   (S)-2-[5-Amino-1-(5-phospho-D-ribosyl)imidazole-4-carboxamido]succinate <=> 5-Amino-1-(5-Phospho-D-ribosyl)imidazole-4-carboxamide + Fumarate  (cytosol)
   Genes: WP_006785881.1

4. Phosphoribosylaminoimidazolecarboxamide formyltransferase, EC 2.1.2.3
   10-Formyltetrahydrofolate + 5-Amino-1-(5-Phospho-D-ribosyl)imidazole-4-carboxamide <=> 5-Formamido-1-(5-phospho-D-ribosyl)imidazole-4-carboxamide + 5,6,7,8-Tetrahydrofolate  (cytosol)
   Genes: WP_006784962.1

5. Phosphoribosylglycinamide formyltransferase, EC 2.1.2.2
   10-Formyltetrahydrofolate + N1-(5-Phospho-D-ribosyl)glycinamide <=> N2-Formyl-N1-(5-phospho-D-ribosyl)glycinamide + H+ + 5,6,7,8-Tetrahydrofolate  (cytosol)
   Genes: WP_006784961.1

6. Phosphoribosylformylglycinamidine synthase, EC 6.3.5.3
   ATP + N2-Formyl-N1-(5-phospho-D-ribosyl)glycinamide + L-Glutamine + H2O => ADP + 2-(Formamido)-N1-(5-phospho-D-ribosyl)acetamidine + L-Glutamate + H+ + Phosphate  (cytosol)
   Genes: WP_006784957.1

7. Phosphoribosylaminoimidazole synthase, EC 6.3.3.1
   ATP + 2-(Formamido)-N1-(5-phospho-D-ribosyl)acetamidine => ADP + 5-amino-1-(5-phospho-D-ribosyl)imidazole + 2 H+ + Phosphate  (cytosol)
   Genes: purM [WP_006784960_1]

8. Aspartate carbamoyltransferase, EC 2.1.3.2
   L-Aspartate + Carbamoyl phosphate => N-Carbamoyl-L-aspartate + H+ + Phosphate  (cytosol)
   Genes: HLK68_RS03735 [WP_006785117_1]

9. Dihydroorotase, EC 3.5.2.3
   (S)-Dihydroorotate + H2O <=> N-Carbamoyl-L-aspartate + H+  (cytosol)
   Genes: WP_006785116.1

10. CTP synthase (glutamine), EC 6.3.4.2
   ATP + L-Glutamine + H2O + UTP => ADP + CTP + L-Glutamate + 2 H+ + Phosphate  (cytosol)
   Genes: HLK68_RS05190 [WP_006783645_1]

11. Dihydoorotic acid dehydrogenase  irreversible, EC 1.3.99.11
   (S)-Dihydroorotate + O2 => Hydrogen peroxide + Orotate  (cytosol)
   Genes: WP_006785321.1 and HLK68_RS03715 [WP_006785322_1]

12. Orotate phosphoribosyltransferase, EC 2.4.2.10
   Orotidine 5'-phosphate + Diphosphate <=> Orotate + 5-Phospho-alpha-D-ribose 1-diphosphate  (cytosol)
   Genes: pyrE [WP_006785314_1]

13. Glutamine phosphoribosyldiphosphate amidotransferase, EC 2.4.2.14
   L-Glutamine + H2O + 5-Phospho-alpha-D-ribose 1-diphosphate => L-Glutamate + Diphosphate + 5-Phospho-beta-D-ribosylamine  (cytosol)
   Genes: purF [WP_006784959_1]

14. Phosphoribosylglycinamide synthase, EC 6.3.4.13
   ATP + Glycine + 5-Phospho-beta-D-ribosylamine <=> ADP + N1-(5-Phospho-D-ribosyl)glycinamide + H+ + Phosphate  (cytosol)
   Genes: purD [WP_006784963_1]

15. IMP dehydrogenase, EC 1.1.1.205
   H2O + IMP + Nicotinamide adenine dinucleotide => H+ + Nicotinamide adenine dinucleotide - reduced + Xanthosine 5'-phosphate  (cytosol)
   Genes: guaB [WP_006784953_1]

16. GMP synthase, EC 6.3.5.2
   ATP + L-Glutamine + H2O + Xanthosine 5'-phosphate => AMP + L-Glutamate + GMP + 2 H+ + Diphosphate  (cytosol)
   Genes: WP_006783699.1

17. Guanylate kinase  GMPdATP, EC 2.7.4.8
   DATP + GMP <=> DADP + GDP  (cytosol)
   Genes: gmk [WP_006784040_1]

18. Orotidine-5'-phosphate decarboxylase, EC 4.1.1.23
   H+ + Orotidine 5'-phosphate => CO2 + UMP  (cytosol)
   Genes: pyrF [WP_006785315_1]

19. Phosphoribosylaminoimidazolesuccinocarboxamide synthase, EC 6.3.2.6
   5-amino-1-(5-phospho-D-ribosyl)imidazole-4-carboxylate + L-Aspartate + ATP => (S)-2-[5-Amino-1-(5-phospho-D-ribosyl)imidazole-4-carboxamido]succinate + ADP + H+ + Phosphate  (cytosol)
   Genes: purC [WP_006784958_1]

Subsystem: Purine and Pyrimidine Biosynthesis